One subsystem of SRR9206222.asm1 (Gibbons-Lab/2021_microbiome_course_data), a genome-scale metabolic model of an organism or community that the file does not name: 5 reactions and 3 genes.
The model file names no subsystems; reactions are grouped by the subsystem or pathway that their identifiers have in BiGG, VMH, KEGG or MetaCyc, so a group may be only a fragment of its pathway.

1. 4 amino 5 hydroxymethyl 2 methylpyrimidine synthetase
   5-amino-1-(5-phospho-D-ribosyl)imidazole + 2 H+ => 4-Amino-5-hydroxymethyl-2-methylpyrimidine + Glycolaldehyde + Phosphate  (cytosol)
   Genes: k141_68_299

2. Thiamin phosphatase, EC 3.1.3.2
   H2O + Thiamin monophosphate => Phosphate + Thiamin  (cytosol)

3. Thiamine diphosphokinase, EC 2.7.6.2
   ATP + Thiamin => AMP + H+ + Thiamine diphosphate  (cytosol)
   Genes: k141_21_110

4. Thiaminase, EC 3.5.99.2
   H2O + Thiamin => 4-Amino-5-hydroxymethyl-2-methylpyrimidine + 4-Methyl-5-(2-hydroxyethyl)-thiazole + H+  (cytosol)

5. Thiazole synthesis from xylulose
   L-Cysteine + 1-deoxy-D-xylulose + Oxidized ferredoxin + L-Tyrosine => 4-Hydroxy-benzyl alcohol + 4-Methyl-5-(2-hydroxyethyl)-thiazole + CO2 + Reduced ferredoxin + H2O + 2 H+ + Ammonium + Pyruvate  (cytosol)
   Genes: k141_68_298

Subsystem: Thiamine metabolism